L_lactis_NZ9000 (DriesClose/Validation-PaRMMoSaHN): arsenate detoxification I
Organism: an organism or community that the file does not name
3 reactions and 28 genes.

1. ATP phosphohydrolase (protein-secreting) (rxn00062_c0), EC 7.1.2.2, 3.6.3.14
   H2O + ATP => Phosphate + H+ + ADP  (cytosol)
   Genes: (KDHFCO_10065 and KDHFCO_10075) or KDHFCO_01420 or KDHFCO_01425 or KDHFCO_01725 or KDHFCO_01730 or KDHFCO_06260 or KDHFCO_06265 or KDHFCO_06510 or KDHFCO_08035 or KDHFCO_08250 or KDHFCO_08415 or KDHFCO_09605 or KDHFCO_09810 or KDHFCO_09815 or KDHFCO_10050 or KDHFCO_10265
   KEGG R00086; MetaNetX MNXR96131

2. phosphate-transporting ATPase (rxn05145_c0), EC 3.6.3.27, 3.A.1.7.-, 7.3.2.1
   H2O [cytosol] + ATP [cytosol] + Phosphate [extracellular space] => 2 Phosphate [cytosol] + H+ [cytosol] + ADP [cytosol]
   Genes: KDHFCO_01655 or KDHFCO_02320 or KDHFCO_06960 or KDHFCO_08250 or KDHFCO_09810 or KDHFCO_09815 or KDHFCO_10050 or KDHFCO_10265 or KDHFCO_13210
   MetaNetX MNXR102870

3. ATP phosphohydrolase (ferric-ion-transporting) (rxn05195_c0), EC 3.6.3.30, 7.2.2.e
   H2O [cytosol] + ATP [cytosol] + fe3 [extracellular space] => Phosphate [cytosol] + H+ [cytosol] + ADP [cytosol] + fe3 [cytosol]
   Genes: KDHFCO_01425 or KDHFCO_01655 or KDHFCO_01835 or KDHFCO_01845 or KDHFCO_02320 or KDHFCO_05940 or KDHFCO_05945 or KDHFCO_05950 or KDHFCO_06510 or KDHFCO_06960 or KDHFCO_08090 or KDHFCO_08985
   MetaNetX MNXR99525